Lysine metabolism in an organism or community that the file does not name
Subsystem of SRR9222462.asm1 (Gibbons-Lab/2021_microbiome_course_data), a genome-scale metabolic model of an organism or community that the file does not name. It holds 11 reactions and 1 gene.
The model file names no subsystems; reactions are grouped by the subsystem or pathway that their identifiers have in BiGG, VMH, KEGG or MetaCyc, so a group may be only a fragment of its pathway.

1. Cadaverine aminotranferase (DAPAT)
   1,5-Diaminopentane + 2-Oxoglutarate => L-Glutamate + H2O + H+ + Piperideine  (cytosol)

2. 5-aminopentanoate:2-oxoglutarate aminotransferase (APTNAT), EC 2.6.1.48
   5-Aminopentanoate + 2-Oxoglutarate <=> L-Glutamate + 5-Oxopentanoate  (cytosol)

3. Glutarate-semialdehyde:NAD+ oxidoreductase (OXPTNDH), EC 1.2.1.20
   H2O + Nicotinamide adenine dinucleotide + 5-Oxopentanoate <=> Glutarate + 2 H+ + Nicotinamide adenine dinucleotide - reduced  (cytosol)

4. Glutarate hydroxylase (GLUTARH)
   2-Oxoglutarate + Glutarate + O2 => (S)-2-Hydroxyglutarate + CO2 + Succinate  (cytosol)

5. Piperideine dehydrogenase (PPRDNDH), EC 1.5.1
   2 H2O + Nicotinamide adenine dinucleotide + Piperideine => 5-Aminopentanoate + H+ + Nicotinamide adenine dinucleotide - reduced  (cytosol)

6. Lysine racemase (LYSRC), EC 5.1.1.5, 5.1.1.9
   L-Lysine <=> D-Lysine  (cytosol)
   Genes: k141_23_25

7. D Lysine2 oxoglutarate aminotransferase (DLYSOXGAT)
   2-Oxoglutarate + D-Lysine <=> 6-Amino-2-oxohexanoate + D-Glutamate  (cytosol)

8. PPD2CSPp spontaneous cyclization reaction (AOXHEXCYCL)
   6-Amino-2-oxohexanoate => Delta1-Piperideine-2-carboxylate + H2O  (cytosol)
   Genes: none (spontaneous)

9. L PipecolateNADP 2 oxidoreductase (1PPDCRc), EC 1.5.1.1, 1.5.1.21, 1.5.1.25
   Delta1-Piperideine-2-carboxylate + H+ + Nicotinamide adenine dinucleotide phosphate - reduced => L-pipecolic acid; piperidine-2-carboxylic acid + Nicotinamide adenine dinucleotide phosphate  (cytosol)

10. L Pipecolateoxygen 1 6 oxidoreductase (LPCOXc), EC 1.5.3.7
   L-pipecolic acid; piperidine-2-carboxylic acid + O2 => Hydrogen peroxide + H+ + 2,3,4,5-Tetrahydropyridine-2-carboxylate  (cytosol)

11. AAPSAS (AADSACYCL), EC 1.2.1.31, 1.4.1.18
   H2O + H+ + 2,3,4,5-Tetrahydropyridine-2-carboxylate <=> L 2 Aminoadipate 6 semialdehyde  (cytosol)
   Genes: none (spontaneous)